COA SYNTHESIS in Anaerotruncus colihominis DSM 17241
Subsystem of Anaerotruncus colihominis DSM 17241 (cgj-tang/MAMBO_MCMC_run), a genome-scale metabolic model of Anaerotruncus colihominis DSM 17241. It holds 3 reactions and 3 genes.
The model file names no subsystems; reactions are grouped by the subsystem or pathway that their identifiers have in BiGG, VMH, KEGG or MetaCyc, so a group may be only a fragment of its pathway.

1. 2 dehydropantoate 2 reductase (DPRr), EC 1.1.1.169
   2-Dehydropantoate + H+ + NADPH <-> NADP+ + (R)-Pantoate  (cytosol)
   Genes: 0000000.0.peg.2239 [g205]

2. Phosphopantetheine adenylyltransferase (EC 2.7.7.3) (PTPAT)
   ATP + H+ + Pantetheine 4'-phosphate -> Dephospho-CoA + Diphosphate  (cytosol)
   Genes: 0000000.0.peg.771 [g551]

3. (R)-4-Phosphopantothenate:L-cysteine ligase EC:6.3.2.5 (r0671)
   D-4'-Phosphopantothenate + CTP + L-cysteine -> N-((R)-4-Phosphopantothenoyl)-L-cysteine + CMP + H+ + Diphosphate  (cytosol)
   Genes: 0000000.0.peg.3185 [g534]